Pathway: Bacterial chemotaxis - Vibrio cholerae O1 IEC224
KEGG pathway vci02030
Organism: Vibrio cholerae O1 IEC224 (Prokaryotes > Bacteria > other Gammaproteobacteria > Vibrio)
The steps and any description are KEGG's general ones. This genome's genes are matched to them by orthology.
Class: Cellular Processes > Cell motility

Chemotaxis is the process by which cells sense chemical gradients in their environment and then move towards more favorable conditions. In chemotaxis, events at the receptors control autophosphorylation of the CheA histidine kinase, and the phosphohistidine is the substrate for the response regulator CheY, which catalyzes the transfer of the phosphoryl group to a conserved aspartate. The resulting CheY-P can interact with the switch mechanism in the motor. This interaction causes a change in behavior, such as in direction or speed of rotation of flagella.

Interactions and regulation (reference wiring, genes placed by orthology)
  Key: -> activation, -| inhibition, => induced expression, =| repressed expression, --- binding, -+- dissociation, ..> indirect effect, -/- lost interaction, ... state change.
  O3Y_06480 [cheA]/O3Y_09970 [cheA]/O3Y_18603 [cheA] -> O3Y_05035 [cheY] group (O3Y_05035 [cheY], O3Y_06130 [cheY], O3Y_06470 [cheY], O3Y_06485 [cheY], O3Y_09980 [cheY], O3Y_18608 [cheY]); O3Y_06500 [cheB]/O3Y_09965 [cheB]/O3Y_18573 [cheB]; O3Y_07770 [cheV] group (O3Y_07770 [cheV], O3Y_09685 [cheV], O3Y_10600 [cheV], O3Y_17963 [cheV]) (phosphorylation)
  O3Y_06500 [cheB]/O3Y_09965 [cheB]/O3Y_18573 [cheB] -> O3Y_00460 [mcp] group (O3Y_00460 [mcp], O3Y_00990 [mcp], O3Y_01310 [mcp], O3Y_02080 [mcp], O3Y_05805 [mcp], O3Y_06000 [mcp], O3Y_06040 [mcp], O3Y_06115 [mcp], O3Y_06465 [mcp], O3Y_06510 [mcp], O3Y_06515 [mcp], O3Y_06520 [mcp], O3Y_06550 [mcp], O3Y_07455 [mcp], O3Y_07985 [mcp], O3Y_09010 [mcp], O3Y_09055 [mcp], O3Y_09195 [mcp], O3Y_10410 [mcp], O3Y_11690 [mcp], O3Y_13543 [mcp], O3Y_13798 [mcp], O3Y_14288 [mcp], O3Y_14713 [mcp], O3Y_16648 [mcp], O3Y_17143 [mcp], O3Y_17548 [mcp], O3Y_17823 [mcp], O3Y_18048 [mcp], O3Y_18073 [mcp], O3Y_18313 [mcp], O3Y_18328 [mcp], O3Y_18433 [mcp], O3Y_18483 [mcp], O3Y_18568 [mcp], O3Y_18588 [mcp]); O3Y_16628 [aer]/O3Y_18118 [aer] (demethylation, inhibition)
  O3Y_16628 [aer]/O3Y_18118 [aer] -> the complex of O3Y_06505 [cheW] group (O3Y_06505 [cheW], O3Y_09950 [cheW], O3Y_09955 [cheW], O3Y_18593 [cheW], O3Y_18598 [cheW]) + O3Y_06480 [cheA]/O3Y_09970 [cheA]/O3Y_18603 [cheA]
  O3Y_00460 [mcp] group -> the complex of O3Y_06505 [cheW] group + O3Y_06480 [cheA]/O3Y_09970 [cheA]/O3Y_18603 [cheA]
  O3Y_05035 [cheY] group ..> the complex of fliN + fliM + fliG
  O3Y_05035 [cheY] group -+- O3Y_05040 [cheC]
  O3Y_05040 [cheC] --- O3Y_18578 [cheD]
  O3Y_18578 [cheD] -> O3Y_00460 [mcp] group; O3Y_16628 [aer]/O3Y_18118 [aer]
  the complex of fliN + fliM + fliG ..> the complex of O3Y_04145 [motA] + motB
  O3Y_06490 [cheR]/O3Y_10595 [cheR]/O3Y_18583 [cheR] -> O3Y_00460 [mcp] group; O3Y_16628 [aer]/O3Y_18118 [aer] (methylation, inhibition)
  O3Y_09975 [cheZ] -| O3Y_05035 [cheY] group (dephosphorylation)
  O3Y_01745 [cheX] -| O3Y_05035 [cheY] group (dephosphorylation)
  fliN -| O3Y_05035 [cheY] group (dephosphorylation)
  Maltose -> malE
  D-Ribose -> O3Y_14083 [rbsB]
  D-Galactose -> O3Y_06170 [mglB]

Genes
  O3Y_00460: methyl-accepting chemotaxis protein [K03406]
  O3Y_00990: methyl-accepting chemotaxis protein [K03406]
  O3Y_01310: methyl-accepting chemotaxis protein [K03406]
  O3Y_02080: methyl-accepting chemotaxis protein [K03406]
  O3Y_05805: methyl-accepting chemotaxis protein [K03406]
  O3Y_06000: methyl-accepting chemotaxis protein [K03406]
  O3Y_06040: methyl-accepting chemotaxis protein [K03406]
  O3Y_06115: methyl-accepting chemotaxis protein [K03406]
  O3Y_06465: methyl-accepting chemotaxis protein [K03406]
  O3Y_06510: methyl-accepting chemotaxis protein [K03406]
  O3Y_06515: methyl-accepting chemotaxis protein [K03406]
  O3Y_06520: methyl-accepting chemotaxis protein [K03406]
  O3Y_06550: methyl-accepting chemotaxis protein [K03406]
  O3Y_07455: methyl-accepting chemotaxis protein [K03406]
  O3Y_07985: methyl-accepting chemotaxis protein [K03406]
  O3Y_09010: methyl-accepting chemotaxis protein [K03406]
  O3Y_09055: methyl-accepting chemotaxis protein [K03406]
  O3Y_09195: methyl-accepting chemotaxis protein [K03406]
  O3Y_10410: methyl-accepting chemotaxis protein [K03406]
  O3Y_11690: methyl-accepting chemotaxis protein [K03406]
  O3Y_13543: methyl-accepting chemotaxis protein [K03406]
  O3Y_13798: methyl-accepting chemotaxis protein [K03406]
  O3Y_14288: methyl-accepting chemotaxis protein [K03406]
  O3Y_14713: methyl-accepting chemotaxis protein [K03406]
  O3Y_16648: methyl-accepting chemotaxis protein [K03406]
  O3Y_17143: methyl-accepting chemotaxis protein [K03406]
  O3Y_17548: methyl-accepting chemotaxis protein [K03406]
  O3Y_17823: methyl-accepting chemotaxis protein [K03406]
  O3Y_18048: methyl-accepting chemotaxis protein [K03406]
  O3Y_18073: methyl-accepting chemotaxis protein [K03406]
  O3Y_18313: methyl-accepting chemotaxis protein [K03406]
  O3Y_18328: methyl-accepting chemotaxis protein [K03406]
  O3Y_18433: methyl-accepting chemotaxis protein [K03406]
  O3Y_18483: methyl-accepting chemotaxis protein [K03406]
  O3Y_18568: methyl-accepting chemotaxis protein [K03406]
  O3Y_18588: methyl-accepting chemotaxis protein [K03406]
  O3Y_16628: methyl-accepting chemotaxis protein [K03776]
  O3Y_18118: methyl-accepting chemotaxis protein [K03776]
  malE (O3Y_17923): maltose ABC transporter periplasmic protein [K10108]
  O3Y_14083: D-ribose transporter subunit RbsB [K10439]
  O3Y_06170: methyl-galactoside ABC transporter galactose-binding periplasmic protein MglB [K10540]
  O3Y_06480: chemotaxis protein CheA [K03407; EC 2.7.13.3]
  O3Y_09970: chemotaxis protein CheA [K03407; EC 2.7.13.3]
  O3Y_18603: chemotaxis protein CheA [K03407; EC 2.7.13.3]
  O3Y_06505: purine-binding chemotaxis protein CheW [K03408]
  O3Y_09950: purine-binding chemotaxis protein CheW [K03408]
  O3Y_09955: purine-binding chemotaxis protein CheW [K03408]
  O3Y_18593: purine-binding chemotaxis protein CheW [K03408]
  O3Y_18598: purine-binding chemotaxis protein CheW [K03408]
  O3Y_05035: chemotaxis protein CheC --inhibitor of MCP methylation [K03413]
  O3Y_06130: hypothetical protein [K03413]
  O3Y_06470: chemotaxis protein CheY [K03413]
  O3Y_06485: chemotaxis protein CheY [K03413]
  O3Y_09980: chemotaxis protein CheY [K03413]
  O3Y_18608: chemotaxis protein CheY [K03413]
  O3Y_05040: chemotaxis protein CheC [K03410]
  O3Y_09975: chemotaxis protein CheZ [K03414]
  O3Y_01745: chemotaxis protein CheX [K03409]
  O3Y_06500: two-component system, chemotaxis family, response regulator CheB [K03412; EC 3.1.1.61, 3.5.1.44]
  O3Y_09965: chemotaxis-specific methylesterase [K03412; EC 3.1.1.61, 3.5.1.44]
  O3Y_18573: protein-glutamate methylesterase CheB [K03412; EC 3.1.1.61, 3.5.1.44]
  O3Y_07770: chemotaxis protein CheV [K03415]
  O3Y_09685: chemotaxis protein CheV [K03415]
  O3Y_10600: two-component system, chemotaxis family, response regulator CheV [K03415]
  O3Y_17963: two-component system, chemotaxis family, response regulator CheV [K03415]
  O3Y_18578: chemoreceptor glutamine deamidase CheD [K03411; EC 3.5.1.44]
  O3Y_06490: chemotaxis protein methyltransferase CheR [K00575; EC 2.1.1.80]
  O3Y_10595: chemotaxis protein methyltransferase CheR [K00575; EC 2.1.1.80]
  O3Y_18583: chemotaxis protein methyltransferase CheR [K00575; EC 2.1.1.80]
  fliG (O3Y_10285): flagellar motor switch protein G [K02410]
  fliM (O3Y_10255): flagellar motor switch protein FliM [K02416]
  fliN (O3Y_10250): flagellar motor switch protein [K02417]
  O3Y_04145: flagellar motor protein PomA [K02556]
  motB (O3Y_04150): flagellar motor protein MotB [K02557]
